One subsystem of PlantCoreMetabolism v2.0.0 (cropsinsilico/tissue-specific-FBA-models), a genome-scale metabolic model of an organism or community that the file does not name: 3 reactions.

1. RXN-5642:NIL, EC 2.1.1.103
   S-ADENOSYLMETHIONINE + 0.88 CPD-406 + 0.12 CPD-406 → ADENOSYL-HOMO-CYS + 0.88 CPD-5441 + 0.12 CPD-5441  (cytoplasm)

2. RXN-5643:NIL, EC 2.1.1.103
   0.88 CPD-5441 + 0.12 CPD-5441 + S-ADENOSYLMETHIONINE → 0.06 H+ + 0.94 PHOSPHORYL-CHOLINE + ADENOSYL-HOMO-CYS + 0.06 PHOSPHORYL-CHOLINE  (cytoplasm)

3. RXN-5781:Diacylglycerol cholinephosphotransferase, EC 2.7.8.2
   1,2-Diacyl-sn-glycerol [endoplasmic reticulum] + CDP-CHOLINE [mitochondrion] → H+ [mitochondrion] + PHOSPHATIDYL-CHOLINE [endoplasmic reticulum] + CMP [mitochondrion]

Subsystem: phosphatidylcholinebiosynthesisII